Bifidobacterium shunt in Clostridium sp. HGF2
Subsystem of Generated by homology with MetaCyc database (JunGeng/Microbiota-D3), a genome-scale metabolic model of Clostridium sp. HGF2. It holds 12 reactions and 21 genes.

1. L-lactate dehydrogenase (L-LACTATE-DEHYDROGENASE-RXN), EC 1.1.1.27
   (S)-lactate + NAD+ <-> NADH + H+ + pyruvate  (system)
   Genes: WP_002609542.1 or WP_009270878.1

2. glucokinase;alpha-D-glucopyranose 6-kinase;ATP:D-glucose 6-phosphotransferase;hexokinase (GLUCOKIN-RXN), EC 2.7.1.1, 2.7.1.2
   ATP + D-Glucose -> ADP + D-glucose-6-phosphate + H+  (system)
   Genes: WP_002608664.1 or WP_008816201.1 or WP_008819667.1 or WP_009588466.1

3. phosphohexose isomerase;phosphoglucose isomerase;glucose-6-phosphate isomerase;Glucose-6-phosphate isomerase;glucose 6-phosphate isomerase (PGLUCISOM-RXN), EC 5.3.1.9
   D-glucose-6-phosphate <-> beta-D-fructofuranose 6-phosphate  (system)
   Genes: WP_009588835.1

4. glyceraldehyde-3-phosphate dehydrogenase;NAD-dependent glyceraldehyde-3-phosphate dehydrogenase;NAD+-dependent glyceraldehyde-3-phosphate dehydrogenase;glyceraldehyde 3-phosphate dehydrogenase (GAPOXNPHOSPHN-RXN), EC 1.2.1.12
   D-glyceraldehyde 3-phosphate + NAD+ + phosphate <-> 3-phospho-D-glyceroyl-phosphate + NADH + H+  (system)
   Genes: WP_008816593.1

5. phosphoglycerate kinase;3-phosphoglycerate kinase (PHOSGLYPHOS-RXN), EC 2.7.2.3
   ATP + 3-phospho-D-glycerate <-> ADP + 3-phospho-D-glyceroyl-phosphate  (system)
   Genes: WP_009588173.1

6. acetate kinase (ACETATEKIN-RXN), EC 2.7.2.1
   acetate + ATP <-> acetyl phosphate + ADP  (system)
   Genes: WP_008817125.1

7. 2,3-bisphosphoglycerate-independent phosphoglycerate mutase;2,3-bisphosphoglycerate-dependent phosphoglycerate mutase;cofactor-independent phosphoglycerate mutase (3PGAREARR-RXN), EC 5.4.2.12
   2-phospho-D-glycerate <-> 3-phospho-D-glycerate  (system)
   Genes: WP_008816197.1

8. enolase;phosphoglycerate enolase;phosphopyruvate hydratase (2PGADEHYDRAT-RXN), EC 4.2.1.11
   2-phospho-D-glycerate <-> phosphoenolpyruvate + H2O  (system)
   Genes: WP_002605972.1

9. pyruvate kinase (PEPDEPHOS-RXN), EC 2.7.1.40
   ADP + phosphoenolpyruvate + H+ -> ATP + pyruvate  (system)
   Genes: WP_002608652.1 or WP_008817274.1

10. transketolase;sedoheptulose-7-phosphate:D-glyceraldehyde-3-phosphate glycoaldehyde transferase (1TRANSKETO-RXN), EC 2.2.1.1
   Sedoheptulose7-phosphate + D-glyceraldehyde 3-phosphate <-> ribose-5-phosphate + D-xylulose 5-phosphate  (system)
   Genes: WP_002608225.1 or WP_008816997.1 or WP_009270212.1

11. ribose-5-phosphate isomerase;ribose-5-phosphate isomerase A;ribose 5-phosphate isomerase (RIB5PISOM-RXN), EC 5.3.1.6
   ribose-5-phosphate <-> D-ribulose 5-phosphate  (system)
   Genes: WP_008818196.1 or WP_009588645.1 or WP_009588748.1

12. ribulose-phosphate 3-epimerase;ribulose phosphate 3-epimerase;pentose-5-phosphate 3-epimerase (RIBULP3EPIM-RXN), EC 5.1.3.1
   D-ribulose 5-phosphate <-> D-xylulose 5-phosphate  (system)
   Genes: WP_009269395.1

Genes: WP_002609542.1, WP_009270878.1, WP_002608664.1, WP_008816201.1, WP_008819667.1, WP_009588466.1, WP_008816593.1, WP_008817125.1, WP_008816197.1, WP_002605972.1, WP_002608225.1, WP_008816997.1, WP_009270212.1, WP_009269395.1, WP_008818196.1, WP_009588645.1, WP_009588748.1, WP_009588173.1, WP_009588835.1, WP_002608652.1, WP_008817274.1